Generated by homology with MetaCyc database (JunGeng/Microbiota-D3): dTDP-D-forosamine biosynthesis
Organism: Ruminococcaceae bacterium D16
3 reactions and 3 genes.

- alpha-D-glucopyranose 1-phosphate + H+ + dTTP -> dTDP-alpha-D-glucose + diphosphate in the system. glucose-1-phosphate thymidylyltransferase;dTDP-glucose pyrophosphorylase (EC 2.7.7.24), encoded by WP_008981006.1.
- dTDP-alpha-D-glucose -> dTDP-4-dehydro-6-deoxy-alpha-D-glucopyranose + H2O in the system. dTDP-glucose 4,6-dehydratase;dTDP-D-glucose 4,6-dehydratase;dTDP-glucose-4,6-dehydratase (EC 4.2.1.46), encoded by WP_008980675.1.
- dTDP-3,4-didehydro-2,6-dideoxy-alpha-D-glucose + NADPH + H+ -> dTDP-4-dehydro-2,6-dideoxy-alpha-D-threo-hexopyranose + NADP+ in the system. dTDP-2,6-dideoxy-D-glycero-hex-2-enos-4-ulose 3-ketoreductase;dTDP-3,4-didehydro-2,6-dideoxy-alpha-D-glucose reductase;dTDP-3,4-diketo-2,6-dideoxy-D-glucose 3-ketoreductase (EC 1.1.1.384), encoded by WP_040649323.1. PMID 11932454.

Genes: WP_008981006.1, WP_008980675.1, WP_040649323.1